Reactions with no subsystem in Alistipes shahii
Subsystem of 328814.965 (emmamglass/ProbioticsAndWomensHealth), a genome-scale metabolic model of Alistipes shahii. It holds 89 reactions and 134 genes.
The model names genes by KEGG entries, such as ecog:FIV45_08635. These are probably homologs, not this organism's own genes.

1. Pled, EC 2.7.7.65
   2 GTP <-> 2 PPi + cdiGMP + 2 H+  (cytosol)
   Genes: ecog:FIV45_08635 or spdr:G6053_08990 or asoc:CB4_03438 or ahs:AHALO_0538 or pep:AQ505_20000 or sbx:CA265_01480 or mhor:MSHOH_2111 or gme:Gmet_1914 or chit:FW415_19480 or fln:FLA_1421

2. Phosphodiesterase (Misleading), EC 3.1.4.52
   H2O + cdiGMP <-> 5'-Phosphoguanylyl(3'->5')guanosine + H+  (cytosol)
   Genes: vcl:VCLMA_A1440

3. Alpha-Amylase, Amy3, Putative / 1,4-Alpha-D-Glucan Glucanohydrolase, Putative, EC 3.2.1.1
   Starch <-> Dextrin  (cytosol)
   Genes: rbc:BN938_2063 or ash:AL1_02570 or afd:Alfi_1934 or gea:GARCT_00683 or ash:AL1_10740

4. Fructokinase, EC 2.7.1.1, 2.7.1.4
   ATP + D-Fructose <-> D-fructose-6-phosphate + ADP + H+  (cytosol)
   Genes: aok:A3BBH6_15910 or ash:AL1_25720 or bme:BMEI1779

5. Fadh2:Nad+ Oxidoreductase, EC 1.5.1.37
   FAD + NADH + H+ <-> FADH2 + NAD  (cytosol)
   Genes: psil:PMA3_18105

6. Reduced-Riboflavin:Nad+ Oxidoreductase, EC 1.5.1.30, 1.5.1.41
   Riboflavin + NADH + 2 H+ <-> Reduced riboflavin + NAD  (cytosol)
   Genes: psil:PMA3_18105

7. 3'(2'),5'-BISPHOSPHATE-NUCLEOTIDASE-RXN, EC 3.1.3.7
   H2O + Adenosine 3-5-bisphosphate -> Phosphate + AMP  (cytosol)
   Genes: ash:AL1_17630 or dal:Dalk_2742 or ash:AL1_16840 or ash:AL1_13520 or ash:AL1_18100

8. 2-Propyn-1-al:NAD+ oxidoreductase, EC 1.2.1.3
   2-Propyn-1-al + H2O + NAD <-> Propynoate + NADH + 2 H+  (cytosol)
   Genes: ash:AL1_16690

9. 3alpha,7alpha-Dihydroxy-5beta-cholestan-26-al:NAD+ oxidoreductase, EC 1.2.1.3
   3alpha,7alpha-Dihydroxy-5beta-cholestan-26-al + H2O + NAD <-> 3alpha,7alpha-Dihydroxy-5beta-cholestanate + NADH + 2 H+  (cytosol)
   Genes: ash:AL1_16690

10. dTDPglucose 4-epimerase, EC 5.1.3.2
   dTDPglucose <-> dTDP-galactose  (cytosol)
   Genes: ada:A5CPEGH6_11300 or capn:CBG49_03865 or mtu:Rv0806c or bsed:DN745_17615

11. 2-oxoglutarate synthase, EC 1.2.7.3
   Succinyl-CoA + CO2 + H+ + Reducedferredoxin <-> CoA + 2-Oxoglutarate + Oxidizedferredoxin  (cytosol)
   Genes: ash:AL1_06890 or afd:Alfi_0047 or ash:AL1_06910 or ash:AL1_06900 or bana:BARAN1_1230 or ash:AL1_00900 or pace:A6070_10125 or ash:AL1_06920

12. (FeFe)-hydrogenase, EC 1.12.7.2, 1.12.99.-
   2 H+ + 2 Reducedferredoxin <-> H2 + 2 Oxidizedferredoxin  (cytosol)
   Genes: atm:ANT_22050 or harc:HARCEL1_02940 or gao:A2G06_03855 or vai:BU251_04515

13. rxn41598_c, EC 1.18.6.2
   12 Reduced-ferredoxins + 40 H2O + 40 ATP + N2 <-> 12 Oxidized-ferredoxins + 40 ADP + 40 Phosphate + 2 NH3 + 26 H+ + 3 H2  (cytosol)

14. Cyanoglycoside glucohydrolase, EC 3.2.1.21
   Cyanoglycoside + H2O <-> Cyanohydrin + D-Glucose  (cytosol)
   Genes: ash:AL1_13780 or ald:GFH31_06185 or ash:AL1_15910 or gqu:AWC35_04935 or now:GBF35_11770 or ash:AL1_11640 or ash:AL1_02170 or pary:A4V02_09075 or afd:Alfi_1072 or afd:Alfi_1076 or ash:AL1_13770 or noa:BKM31_32915

15. B-Galactosidase, EC 3.2.1.108, 3.2.1.23
   Galactose + D-Glucose -> LACT + H2O  (cytosol)
   Genes: ttj:TTHB032 or orh:Ornrh_0591 or ash:AL1_10960 or alus:STSP2_02465 or ada:A5CPEGH6_17830 or tth:TT_P0220 or lrs:PX52LOC_03356 or ash:AL1_12450 or acou:A5CBH24_25340 or ash:AL1_22920 or alus:STSP2_02529

16. Atp:L-Selenomethione S-Adenosyltransferase, EC 2.5.1.6
   Selenomethionine + H2O + ATP <-> Se-Adenosylselenomethionine + Phosphate + PPi + H+  (cytosol)
   Genes: ash:AL1_25380

17. 2-dehydro-L-idonate:NADP+ 5-oxidoreductase, EC 1.1.1.274
   2-Dehydro-D-galactonate + NADP <-> 2,5-diketo-D-gluconate + NADPH + H+  (cytosol)
   Genes: saal:L336_0470 or aad:TC41_0057 or ash:AL1_06540 or bsa:Bacsa_1970

18. tRNA-guanine:queuine tRNA-ribosyltransferase, EC 2.4.2.29
   Base Q + tRNA guanine <-> tRNA queuine + Guanine  (cytosol)
   Genes: psf:PSE_3210 or ash:AL1_15060

19. CTP:tRNA cytidylyltransferase, EC 2.7.7.72
   CTP + tRNA with a 3' cytidine <-> tRNA with a 3' CC + PPi + H+  (cytosol)
   Genes: jpo:G7058_11125 or ttk:TST_0680 or gfo:GFO_2283

20. ATP:tRNA adenylyltransferase, EC 2.7.7.72
   tRNA with a 3' CC + ATP <-> tRNA with a 3' CCA end + PPi + H+  (cytosol)
   Genes: jpo:G7058_11125 or ttk:TST_0680 or gfo:GFO_2283

21. Protein N6 Octanoyl Lysine Sulfur Sulfurtransferase
   2 S + S-Adenosyl-L-methionine + Protein N6-(octanoyl)lysine <-> 5'-Deoxyadenosine + Protein N6-(lipoyl)lysine + L-Methionine + H+  (cytosol)
   Genes: ash:AL1_16250

22. Protein biosynthesis
   0.5 L-Alanine + 0.25 L-Arginine + 0.5 L-Asparagine + 0.5 L-Aspartate + 0.05 L-Cysteine + 0.25 L-Glutamine + 0.5 L-Glutamate + 0.5 Glycine + 0.05 L-Histidine + 0.5 L-Isoleucine + 0.5 L-Leucine + 0.5 L-Lysine + 0.25 L-Methionine + 0.5 L-Phenylalanine + 0.25 L-Proline + 0.5 L-Serine + 0.5 L-Threonine + 0.05 L-Tryptophan + 0.25 L-Tyrosine + 0.5 L-Valine + H2O + 20 ATP -> Protein biosynthesis + 20 ADP + 20 Phosphate  (cytosol)

23. Biomass Reaction
   0.4 Protein biosynthesis + 0.15 RNA transcription + 0.05 DNA replication + 0.05 Lipid + 0.2 Cofactor Pool + 20 H2O + 20 ATP -> Biomass + 20 ADP + 20 Phosphate  (cytosol)

24. 4-(phosphonooxy)threonine:NAD oxidoreductase, EC 1.1.1.262
   NAD + 4-(Phosphonooxy)-threonine -> NADH + CO2 + 3-Amino-2-oxopropyl phosphate  (cytosol)
   Genes: rhj:HZY79_12550 or afd:Alfi_1146

25. N-Acetylmuramoyl-Ala amidohydrolase, EC 3.5.1.28
   N-Acetylmuramoyl-Ala + H2O <-> N-Acetyl-D-muramoate + L-Alanine  (cytosol)
   Genes: ash:AL1_26240 or agd:FRZ59_04470 or top:TOPB45_0428 or pmq:PM3016_5419 or fpf:DCC35_18615 or ocb:CV093_18635 or pmw:B2K_16365 or afd:Alfi_2718 or bss:BSUW23_09500 or pms:KNP414_01230 or cno:NT01CX_2157

26. [enzyme]-S-sulfanylcysteine:tRNA-uridine sulfurtransferase(ATP-hydrolysing), EC 2.8.1.4
   tRNA uridine + C15812 + ATP <-> tRNA containing s2U + C15811 + PPi + AMP  (cytosol)
   Genes: ash:AL1_13250

27. Monocarboxylic acid amide amidohydrolase, EC 3.5.1.4
   Monocarboxylic acid amide + H2O <-> Carboxylic acid + NH3  (cytosol)
   Genes: vei:Veis_0353 or lagg:B0E33_10030

28. Methanol Hydrogen Peroxide Oxidoreductase, EC 1.11.1.21, 1.11.1.6, 1.11.1.7
   Methanol + H2O2 -> Formaldehyde + 2 H2O  (cytosol)
   Genes: ash:AL1_12360

29. (S)-2-Acetolactate pyruvate-lyase (carboxylating), EC 2.2.1.6
   2-Hydroxyethyl-ThPP + Pyruvate <-> TPP + (2S)-2-hydroxy-2-methyl-3-oxobutanoate  (cytosol)
   Genes: ash:AL1_08300 or ash:AL1_08310

30. (S)-2-Aceto-2-hydroxybutanoate pyruvate-lyase (carboxylating), EC 2.2.1.6
   2-Oxobutyrate + 2-Hydroxyethyl-ThPP <-> TPP + 2-Aceto-2-hydroxybutanoate  (cytosol)
   Genes: ash:AL1_08300 or ash:AL1_08310

31. 2-Acetolactate pyruvate-lyase (carboxylating), EC 2.2.1.6
   Pyruvate + 2-Hydroxyethyl-ThPP <-> TPP + ALCTT  (cytosol)
   Genes: ash:AL1_08300 or ash:AL1_08310

32. Udp-N-Acetyl-D-Galactosamine:D-Glucuronyl-N-Acetyl-1,3-Beta-D-Galactosaminylproteoglycan Beta-1,4-N-Acetylgalactosaminyltransferase, EC 2.4.1.175
   D-Glucuronyl-N-acetyl-1,3-beta-D-galactosaminylproteoglycan + UDP-N-acetyl-D-galactosamine <-> N-Acetyl-beta-D-galactosaminyl-1,4-beta-D-glucuronyl-N-acetyl-1,3- beta-D-galactosaminylproteoglycan + UDP  (cytosol)
   Genes: ag:BAC00523 or cph:Cpha266_2341

33. Histidinol dehydrogenase, EC 1.1.1.23
   H2O + 2 NAD + L-Histidinol <-> 2 NADH + 3 H+ + L-Histidine  (cytosol)
   Genes: ash:AL1_32300 or tpi:TREPR_3204

34. Hydrogen Sulfide Nadp Oxidoreductase
   H2S + 3 H2O + NADP <-> NADPH + 5 H+ + Sulfite  (cytosol)
   Genes: sse:Ssed_3767 or rpc:RPC_0660 or lyt:DWG18_03305

35. O3-Acetyl-L-serine acetate-lyase (adding hydrogen sulfide), EC 2.5.1.47, 2.5.1.49
   H2S2O3 + O-Acetyl-L-serine + trdrd <-> Acetate + H+ + Sulfite + L-Cysteine + trdox  (cytosol)
   Genes: aok:A3BBH6_28620 or pfla:Pflav_073950

36. Melibiose Galactohydrolase (Glc-A)
   H2O + Melibiose <-> Galactose + ALPHA-D-GLUCOSE  (cytosol)
   Genes: acou:A5CBH24_02150 or ash:AL1_16560 or ash:AL1_15850 or ash:AL1_25580

37. 4-O-beta-D-mannopyranosyl-D-glucopyranose:phosphate alpha-D-mannosyltransferase, EC 2.4.1.281
   D-Mannose1-phosphate + ALPHA-D-GLUCOSE -> (Glc)1 (Man)1 + Phosphate  (cytosol)
   Genes: arac:E0W69_014615 or pste:PSTEL_08710 or shg:Sph21_0930

38. AMP,sulfite:(acceptor) oxidoreductase, EC 1.8.99.2
   2 Cytochrome c3+ + AMP + Selenite <-> 2 Cytochrome c2+ + Adenylylselenate  (cytosol)
   Genes: sri:SELR_27430

39. ATP:adenylylsulfate 3'-phosphotransferase, EC 2.7.1.25
   Adenylylselenate + ATP <-> 3'-Phosphoadenylylselenate + ADP + H+  (cytosol)
   Genes: bbt:BBta_6984 or nde:NIDE0411 or pmob:HG718_01310 or brk:CWS35_01960 or rpa:RPA0753

40. ATP:N-acetyl-D-hexosamine 1-phosphotransferase, EC 2.7.1.162
   N-Acetyl-D-hexosamine + ATP <-> 2-acetamido-2-deoxy-1-O-phosphonato-alpha-D-glucopyranose + ADP + H+  (cytosol)
   Genes: bbrj:B7017_1781

41. ATP:N-acetyl-D-glucosamine 1-phosphotransferase, EC 2.7.1.162
   ATP + N-Acetyl-beta-D-glucosamine <-> ADP + H+ + 2-acetamido-2-deoxy-1-O-phosphonato-alpha-D-glucopyranose  (cytosol)
   Genes: sino:SS05631_c38080

42. Nicotinate Nucleotide Pyrophosphate Phosphoribosyltransferase Carboxylating
   3 Quinolinate + H+ + 5 PRPP -> 13 CO + 6 PPi + 3 Nicotinate ribonucleotide  (cytosol)
   Genes: ash:AL1_30620

43. Glycodeoxycholate amidohydrolase, EC 3.5.1.24
   Glycodeoxycholate + H2O <-> Deoxycholate + Glycine  (cytosol)
   Genes: apra:G3A50_02730

44. Taurodeoxycholate amidohydrolase, EC 3.5.1.24
   Taurodeoxycholate + H2O <-> Taurine + Deoxycholate  (cytosol)
   Genes: apra:G3A50_02730

45. Dihydrolipoamide Dehydrogenase, EC 1.8.1.4
   Dihydrolipoamide + NAD <-> Lipoamide + NADH + H+  (cytosol)
   Genes: ash:AL1_07060

46. 3-Methyl-2-Oxobutanoate:Lipoamide Oxidoreductase(Decarboxylating And Acceptor-2-Methylpropanoylating), EC 1.2.4.4
   H+ + 3-Methyl-2-oxobutanoate + Lipoamide -> S-(2-Methylpropionyl)-dihydrolipoamide + CO2  (cytosol)
   Genes: sta:STHERM_c19760

47. 2-oxoisovalerate dehydrogenase, putative / 3-methyl-2-oxobutanoate dehydrogenase, putative / branched-chain alpha-keto acid dehydrogenase E1 alpha subunit, putative, EC 1.2.4.4
   2-Oxo-3-methylvalerate + H+ + Lipoamide <-> S-(2-Methylbutanoyl)-dihydrolipoamide + CO2  (cytosol)
   Genes: sta:STHERM_c19760

48. Udp Glucose Nad 6 Oxidoreductase
   H2O + NAD + UDP-glucose -> NADH + 4 H+ + UDPglucuronate  (cytosol)
   Genes: ash:AL1_26410 or bcel:BcellWH2_04364

49. Alpha-D-Glucuronate:N-Acetyl-Beta-D-Galactosaminyl-(1->4)-Beta-D-Glucuronosyl-Proteoglycan 3-Beta-Glucuronosyltransferase, EC 2.4.1.226
   N-Acetyl-beta-D-galactosaminyl-(1->4)-beta-D- glucuronosylproteoglycan + UDPglucuronate <-> beta-D-Glucuronosyl-(1->3)-N-acetyl-beta-D-galactosaminyl-(1->4)- beta-D-glucuronosylproteoglycan + UDP  (cytosol)
   Genes: ag:BAC00523 or cph:Cpha266_2341

50. (2S)-2-amino-4-deoxychorismate:FMN oxidoreductase, EC 1.3.99.24
   2-amino-2-deoxyisochorismic acid + FMN -> 2-Amino-3-[(1-carboxyethenyl)oxy]benzoate + H+ + FMNH2  (cytosol)
   Genes: sgb:WQO_33810

51. Purine-Nucleoside:Phosphate Ribosyltransferase, EC 2.4.2.1
   Purine + Ribose 1-phosphate -> Nebularine + Phosphate  (cytosol)
   Genes: ash:AL1_21070

52. 1.3.1.10-RXN, EC 1.3.1.104, 1.3.1.39
   Acyl-[acyl-carrier protein] + NADP <-> trans-2,3-Dehydroacyl-[acyl-carrier protein] + NADPH + H+  (cytosol)
   Genes: afd:Alfi_2059

53. GDP-mannose:D-Glc-beta-(1->4)-Glc-alpha-1-diphospho-ditrans,octacis-undecaprenol 3-alpha-mannosyltransferase, EC 2.4.1.252
   D-Glc-beta-(1->4)-Glc-alpha-1-diphospho-ditrans,octacis-undecaprenol + GDP-mannose <-> D-Man-alpha-(1->3)-D-Glc-beta-(1->4)-D-Glc-alpha-1-diphospho-ditrans,octacis-undecaprenol + GDP  (cytosol)
   Genes: fes:HER31_17020

54. Se-Adenosylselenohomocysteine hydrolase, EC 3.3.1.1
   Se-Adenosylselenohomocysteine + H2O <-> Selenohomocysteine + Adenosine  (cytosol)
   Genes: ash:AL1_29600

55. UDP-N-acetyl-D-glucosamine:protein-O-beta-N-acetyl-D-glucosaminyl transferase, EC 2.4.1.255
   [Protein]-L-serine + UDP-N-acetylglucosamine <-> [Protein]-3-O-(N-acetyl-D-glucosaminyl)-L-serine + UDP  (cytosol)
   Genes: acy:Anacy_3574

56. R05659
   2-Inosose -> D-2,3-Diketo 4-deoxy-epi-inositol + H2O  (cytosol)
   Genes: phe:Phep_1346

57. R05617_c
   37 1-4-Dihydroxy-2-naphthoate + 14 Farnesylfarnesylgeraniol <-> 27 CO2 + 14 PPi + 135 H+ + 47 2dmmq7  (cytosol)
   Genes: ada:A5CPEGH6_14450

58. GDP-mannose:GlcA-beta-(1->2)-D-Man-alpha-(1->3)-D-Glc-beta-(1->4)-D-Glc-alpha-1-diphospho-ditrans,octacis-undecaprenol 4-beta-mannosyltransferase, EC 2.4.1.251
   D-GlcA-beta-(1->2)-D-Man-alpha-(1->3)-D-Glc-beta-(1->4)-D-Glc-alpha-1-diphospho-ditrans,octacis-undecaprenol + GDP-mannose <-> D-Man-beta-(1,4)- GlcA-beta-(1,2)-D-Man-alpha-(1,3)-D-Glc-beta-(1,4)-Glc-alpha-1-diphosphoundecaprenol + GDP  (cytosol)
   Genes: geb:GM18_1580

59. Fatty acid oxidation (tetradecanoate)
   6 NADH + PPi + AMP + 7 Acetyl-CoA + 7 H+ + 6 FADH2 -> Myristic acid + 6 H2O + ATP + 6 NAD + 7 CoA + 6 FAD  (cytosol)

60. Phospholipase A1 (phosphatidate, n-C14:0) (periplasm), EC 3.1.1.32
   H2O + 1,2-ditetradecanoyl-sn-glycerol 3-phosphate <-> 2-tetradecanoyl-sn-glycerol 3-phosphate + H+ + Myristic acid  (cytosol)

61. Lysophospholipase L2 (2-acylglycerophosphotidate, n-C14:0), EC 3.1.1.5
   H2O + 2-tetradecanoyl-sn-glycerol 3-phosphate <-> 2 H+ + Glycerol-3-phosphate + Myristic acid  (cytosol)

62. Lysophospholipase L2 (2-acylglycerophosphotidate, n-C16:0), EC 3.1.1.5
   2-hexadecanoyl-sn-glycerol 3-phosphate + H2O <-> 2 H+ + Glycerol-3-phosphate + Palmitate  (cytosol)

63. Phosphatidylglycerol synthase (n-C14:0), EC 2.7.8.5
   CDP-1,2-ditetradecanoylglycerol + Glycerol-3-phosphate <-> Phosphatidylglycerophosphate ditetradecanoyl + CMP  (cytosol)

64. Lipid composition
   0.005 Phosphatidylglycerophosphate ditetradecanoyl + 0.005 Phosphatidylglycerophosphate dihexadecanoyl + 0.005 Phosphatidylglycerol dioctadecanoyl + 0.005 Diglucosyl-1,2 dipalmitoylglycerol + 0.005 Diglucosyl-1,2 dimyristoylglycerol + 0.005 Monoglucosyl-1,2 dipalmitoylglycerol + 0.005 Monoglucosyl-1,2 dimyristoylglycerol -> Lipid  (cytosol)

65. Lysophospholipase L1 (2-acylglycerophosphotidate, n-C18:0) (periplasm), EC 3.1.1.5
   H2O + 1-octadecanoyl-sn-glycerol 3-phosphate <-> H+ + Glycerol-3-phosphate + ocdca  (cytosol)

66. Phosphatidylglycerol synthase (n-C16:0), EC 2.7.8.5
   Glycerol-3-phosphate + CDP-1,2-dihexadecanoylglycerol <-> Phosphatidylglycerophosphate dihexadecanoyl + CMP  (cytosol)

67. Phospholipase A2 (phosphatidate, n-C18:0) (periplasm), EC 3.1.1.4
   1,2-dioctadecanoyl-sn-glycerol 3-phosphate + H2O <-> ocdca + 1-octadecanoyl-sn-glycerol 3-phosphate + 2 H+  (cytosol)

68. Phospholipase A1 (phosphatidate, n-C16:0) (periplasm), EC 3.1.1.32
   H2O + 1,2-dihexadecanoyl-sn-glycerol 3-phosphate <-> H+ + Palmitate + 2-hexadecanoyl-sn-glycerol 3-phosphate  (cytosol)

69. DNA replication
   dATP + 0.5 dCTP + TTP + 0.5 dGTP + 4 ATP + H2O -> DNA replication + 4 ADP + 4 Phosphate + PPi  (cytosol)

70. CDP-Diacylglycerol pyrophostatase (n-C14:0), EC 3.6.1.26
   CDP-1,2-ditetradecanoylglycerol + H2O <-> 1,2-ditetradecanoyl-sn-glycerol 3-phosphate + CMP + H+  (cytosol)

71. diacylglycerol kinase (n-C14:0), EC 2.7.1.107
   1,2-Diacyl-sn-glycerol ditetradecanoyl + ATP <-> ADP + 1,2-ditetradecanoyl-sn-glycerol 3-phosphate  (cytosol)

72. CDP-Diacylglycerol pyrophostatase (n-C16:0), EC 3.6.1.26
   CDP-1,2-dihexadecanoylglycerol + H2O <-> 1,2-dihexadecanoyl-sn-glycerol 3-phosphate + CMP + H+  (cytosol)

73. diacylglycerol kinase (n-C16:0), EC 2.7.1.107
   1,2-Diacyl-sn-glycerol dihexadecanoyl + ATP <-> ADP + 1,2-dihexadecanoyl-sn-glycerol 3-phosphate  (cytosol)

74. RNA transcription
   0.5 CTP + 0.5 UTP + 2 ATP + 0.5 GTP + H2O -> RNA transcription + 2 ADP + 2 Phosphate + PPi  (cytosol)

75. Fatty acid oxidation (n-C16:0)
   7 NADH + PPi + AMP + 8 Acetyl-CoA + 8 H+ + 7 FADH2 -> 7 H2O + ATP + 7 NAD + 8 CoA + 7 FAD + Palmitate  (cytosol)

76. protoporphyrinogen oxidase (anaerobic), EC 1.3.3.4
   3 Fumarate + ProtoporphyrinogenIX <-> 3 Succinate + Protoporphyrin  (cytosol)

77. protoporphyrinogen oxidase anaerobic
   ProtoporphyrinogenIX <-> 6 H+ + Protoporphyrin  (cytosol)

78. Protoporphyrinogen oxidase, EC 1.3.3.4
   3 O2 + 6 H+ + ProtoporphyrinogenIX <-> 6 H2O + Protoporphyrin  (cytosol)

79. Fatty acid oxidation (octadecanoate)
   8 NADH + PPi + AMP + 9 Acetyl-CoA + 9 H+ + 8 FADH2 -> 8 H2O + ATP + 8 NAD + 9 CoA + 8 FAD + ocdca  (cytosol)

80. myristoyl-UDP-glucosyltransferase (monoglucosyl)
   UDP-glucose + 1,2-Diacyl-sn-glycerol ditetradecanoyl <-> UDP + Monoglucosyl-1,2 dimyristoylglycerol  (cytosol)

81. myristoyl-UDP-glucosyltransferase (diglucosyl)
   Monoglucosyl-1,2 dimyristoylglycerol + UDP-glucose <-> Diglucosyl-1,2 dimyristoylglycerol + UDP  (cytosol)

82. Sodium Pump, EC 3.6.3.9, 7.2.2.l
   H2O [extracellular] + ATP [cytosol] + 2 K+ [extracellular] + 3 Na+ [extracellular] <-> ADP [cytosol] + Phosphate [cytosol] + H+ [cytosol] + 2 K+ [cytosol] + 3 Na+ [cytosol]

83. palmitoyl-UDP-glucosyltransferase (monoglucosyl)
   UDP-glucose + 1,2-Diacyl-sn-glycerol dihexadecanoyl <-> UDP + Monoglucosyl-1,2 dipalmitoylglycerol  (cytosol)

84. palmitoyl-UDP-glucosyltransferase (diglucosyl)
   Monoglucosyl-1,2 dipalmitoylglycerol + UDP-glucose <-> Diglucosyl-1,2 dipalmitoylglycerol + UDP  (cytosol)

85. rxn40643_c, EC 1.14.14.47
   4 O2 + 2 L-Arginine + 4 H+ + 3 Reduced-flavodoxins <-> 4 H2O + 2 Citrulline + 2 NO + 3 Oxidized-flavodoxins  (cytosol)

86. RXN-10033
   NH3 + H+ + 5-Dehydroquinate -> 4 H2O + ABEE  (cytosol)

87. Cofactor Pool
   0.005 Mn2+ + 0.005 Na+ + 0.005 Ca2+ + 0.005 K+ + 0.005 BIOT + 0.005 PAN + 0.005 Pyridoxol + 0.005 Folate + 0.005 Nicotinamide + 0.005 ABEE + 0.005 Riboflavin + 0.005 Thiamin + 0.005 Co2+ + 0.005 Mg + 0.005 Fe2+ + 0.005 Cl- + 0.005 Acetyl-CoA + 0.0005 CoA + 0.0005 FAD + 0.005 NAD + 0.005 NADH + 0.005 NADP + 0.005 NADPH + 0.005 ATP + 0.005 ADP + 0.5 Phosphate + 0.005 PPi + 0.005 GTP + 0.005 GDP -> Cofactor Pool  (cytosol)

88. cardiolipin synthase (periplasmic, n-C18:0)
   2 Phosphatidylglycerol dioctadecanoyl <-> cardiolipin tetraoctadecanoyl + Glycerol  (cytosol)

89. cardiolipin hydrolase (periplasm, n-C18:0)
   cardiolipin tetraoctadecanoyl + H2O <-> 1,2-dioctadecanoyl-sn-glycerol 3-phosphate + Phosphatidylglycerol dioctadecanoyl  (cytosol)